Microbial metabolism in diverse environments - Pontibacillus sp. HMF3514 (part 1 of 2)
KEGG pathway pof01120
Organism: Pontibacillus sp. HMF3514 (Prokaryotes > Bacteria > Bacilli > Pontibacillus)
Projected from a reference pathway through KEGG orthologs, so not all of it need apply to this organism.
Class: Pathway map

Ectoine biosynthesis, aspartate => ectoine (module M00033, complete in this genome)
(1) L-Aspartate <=> 4-Phospho-L-aspartate. ATP + L-Aspartate <=> ADP + 4-Phospho-L-aspartate (R00480, EC 2.7.2.4). Catalysed by aspartate kinase: dapG (GS400_09460), GS400_13080.
(2) 4-Phospho-L-aspartate <=> L-Aspartate 4-semialdehyde. L-Aspartate 4-semialdehyde + Orthophosphate + NADP+ <=> 4-Phospho-L-aspartate + NADPH + H+ (R02291, EC 1.2.1.11). Catalysed by aspartate-semialdehyde dehydrogenase: asd (GS400_09455).
(3) L-Aspartate 4-semialdehyde <=> L-2,4-Diaminobutanoate. L-Glutamate + L-Aspartate 4-semialdehyde <=> 2-Oxoglutarate + L-2,4-Diaminobutanoate (R06977, EC 2.6.1.76). Catalysed by diaminobutyrate-2-oxoglutarate transaminase: ectB (GS400_03210).
(4) L-2,4-Diaminobutanoate <=> N(gamma)-Acetyldiaminobutyrate. L-2,4-Diaminobutanoate + Acetyl-CoA <=> N(gamma)-Acetyldiaminobutyrate + CoA (R06978, EC 2.3.1.178). Catalysed by L-2,4-diaminobutyric acid acetyltransferase: ectA (GS400_03215).
(5) N(gamma)-Acetyldiaminobutyrate <=> Ectoine. N(gamma)-Acetyldiaminobutyrate <=> H2O + Ectoine (R06979, EC 4.2.1.108). Catalysed by L-ectoine synthase: GS400_19175.

Pentose phosphate pathway, non-oxidative phase, fructose-6P => ribose-5P (module M00007, complete in this genome)
(1) D-Fructose 6-phosphate + D-Glyceraldehyde 3-phosphate <=> D-Erythrose 4-phosphate + D-Xylulose 5-phosphate (R01067, EC 2.2.1.1). Catalysed by transketolase: tkt (GS400_09695).
(2) D-Erythrose 4-phosphate + D-Fructose 6-phosphate <=> Sedoheptulose 7-phosphate + D-Glyceraldehyde 3-phosphate. Sedoheptulose 7-phosphate + D-Glyceraldehyde 3-phosphate <=> D-Erythrose 4-phosphate + D-Fructose 6-phosphate (R08575, EC 2.2.1.2). Catalysed by transaldolase: fsa (GS400_18285).
(3) Sedoheptulose 7-phosphate + D-Glyceraldehyde 3-phosphate <=> D-Ribose 5-phosphate + D-Xylulose 5-phosphate (R01641, EC 2.2.1.1). Catalysed by transketolase: tkt.
(4) D-Xylulose 5-phosphate <=> D-Ribulose 5-phosphate. D-Ribulose 5-phosphate <=> D-Xylulose 5-phosphate (R01529, EC 5.1.3.1). Catalysed by ribulose-phosphate 3-epimerase: GS400_02160, GS400_08940.
(5) D-Ribulose 5-phosphate <=> D-Ribose 5-phosphate. D-Ribose 5-phosphate <=> D-Ribulose 5-phosphate (R01056, EC 5.3.1.6). Catalysed by ribose 5-phosphate isomerase B: rpiB (GS400_18085).

Assimilatory sulfate reduction, sulfate => H2S (module M00176, complete in this genome)
(1) Sulfate <=> Adenylyl sulfate. ATP + Sulfate <=> Diphosphate + Adenylyl sulfate (R00529, EC 2.7.7.4). Catalysed by sulfate adenylyltransferase: sat (GS400_05995).
(2) Adenylyl sulfate <=> 3'-Phosphoadenylyl sulfate. ATP + Adenylyl sulfate <=> ADP + 3'-Phosphoadenylyl sulfate (R00509, EC 2.7.1.25). Catalysed by adenylylsulfate kinase: cysC (GS400_06005).
(3) 3'-Phosphoadenylyl sulfate <=> Sulfite. Thioredoxin + 3'-Phosphoadenylyl sulfate <=> Thioredoxin disulfide + Sulfite + Adenosine 3',5'-bisphosphate (R02021, EC 1.8.4.8). Catalysed by phosphoadenosine phosphosulfate reductase: GS400_06010.
(4) Sulfite <=> Hydrogen sulfide. Hydrogen sulfide + 3 NADP+ + 3 H2O <=> Sulfite + 3 NADPH + 3 H+ (R00858, EC 1.8.1.2). Catalysed by sulfite reductase (NADPH) flavoprotein alpha-component: GS400_06035; sulfite reductase (NADPH) hemoprotein beta-component: cysI (GS400_06040).

Phosphate acetyltransferase-acetate kinase pathway, acetyl-CoA => acetate (module M00579, complete in this genome)
(1) Acetyl-CoA <=> Acetyl phosphate. Acetyl-CoA + Orthophosphate <=> CoA + Acetyl phosphate (R00230, EC 2.3.1.8). Catalysed by phosphate acetyltransferase: pta (GS400_18445).
(2) Acetyl phosphate <=> Acetate. ATP + Acetate <=> ADP + Acetyl phosphate (R00315, EC 2.7.2.1). Catalysed by acetate kinase: GS400_15070.

Reductive pentose phosphate cycle (Calvin cycle) (module M00165, partly present)
(1) CO2 + D-Ribulose 1,5-bisphosphate <=> 3-Phospho-D-glycerate. Reaction R00024. No gene is listed for this step.
(2) 3-Phospho-D-glycerate <=> 3-Phospho-D-glyceroyl phosphate. ATP + 3-Phospho-D-glycerate <=> ADP + 3-Phospho-D-glyceroyl phosphate (R01512, EC 2.7.2.3). Catalysed by phosphoglycerate kinase: pgk (GS400_16535).
(3) 3-Phospho-D-glyceroyl phosphate <=> D-Glyceraldehyde 3-phosphate. D-Glyceraldehyde 3-phosphate + Orthophosphate + NAD+ <=> 3-Phospho-D-glyceroyl phosphate + NADH + H+ (R01061, EC 1.2.1.12, 1.2.1.59). Catalysed by glyceraldehyde 3-phosphate dehydrogenase (phosphorylating): gap (GS400_16540); glyceraldehyde-3-phosphate dehydrogenase (NAD(P)+) (phosphorylating): GS400_14835. Alternatively: D-Glyceraldehyde 3-phosphate + Orthophosphate + NADP+ <=> 3-Phospho-D-glyceroyl phosphate + NADPH + H+ (R01063, EC 1.2.1.59). Catalysed by glyceraldehyde-3-phosphate dehydrogenase (NAD(P)+) (phosphorylating): GS400_14835.
(4) D-Glyceraldehyde 3-phosphate <=> Glycerone phosphate (R01015, EC 5.3.1.1). Catalysed by triosephosphate isomerase (TIM): GS400_16530.
(5) D-Glyceraldehyde 3-phosphate + Glycerone phosphate <=> D-Fructose 1,6-bisphosphate. D-Fructose 1,6-bisphosphate <=> Glycerone phosphate + D-Glyceraldehyde 3-phosphate (R01068, EC 4.1.2.13). Catalysed by fructose-bisphosphate aldolase, class I: GS400_02255; fructose-bisphosphate aldolase, class II: fba (GS400_18290).
(6) D-Fructose 1,6-bisphosphate <=> D-Fructose 6-phosphate. D-Fructose 1,6-bisphosphate + H2O <=> D-Fructose 6-phosphate + Orthophosphate (R00762, EC 3.1.3.11). Catalysed by fructose-1,6-bisphosphatase II: glpX (GS400_15955), glpX (GS400_18275).
(7) D-Fructose 6-phosphate + D-Glyceraldehyde 3-phosphate <=> D-Erythrose 4-phosphate + D-Xylulose 5-phosphate. Reaction R01067 (tkt), as in step 1 of module M00007.
(8) D-Erythrose 4-phosphate + Glycerone phosphate <=> Sedoheptulose 1,7-bisphosphate. Sedoheptulose 1,7-bisphosphate <=> Glycerone phosphate + D-Erythrose 4-phosphate (R01829, EC 4.1.2.13). Catalysed by fructose-bisphosphate aldolase, class I: GS400_02255; fructose-bisphosphate aldolase, class II: fba.
(9) From the product of step 7: D-Erythrose 4-phosphate + D-Fructose 6-phosphate <=> Sedoheptulose 7-phosphate + D-Glyceraldehyde 3-phosphate. Reaction R08575 (fsa), as in step 2 of module M00007.
(10) From the product of step 8: Sedoheptulose 1,7-bisphosphate <=> Sedoheptulose 7-phosphate. Reaction R01845. No gene is listed for this step.
(11) Sedoheptulose 7-phosphate + D-Glyceraldehyde 3-phosphate <=> D-Ribose 5-phosphate + D-Xylulose 5-phosphate. Reaction R01641 (tkt), as in step 3 of module M00007.
(12) D-Ribose 5-phosphate <=> D-Ribulose 5-phosphate. Reaction R01056 (rpiB), as in step 5 of module M00007.
(13) From the product of step 11: D-Xylulose 5-phosphate <=> D-Ribulose 5-phosphate. Reaction R01529 (GS400_02160, GS400_08940), as in step 4 of module M00007.
(14) D-Ribulose 5-phosphate <=> D-Ribulose 1,5-bisphosphate. Reaction R01523. No gene is listed for this step.

Reductive citrate cycle (Arnon-Buchanan cycle) (module M00173, partly present)
(1) Acetyl-CoA <=> Pyruvate. 2 Reduced ferredoxin + Acetyl-CoA + CO2 + 2 H+ <=> 2 Oxidized ferredoxin + Pyruvate + CoA (R01196, EC 1.2.7.11). Catalysed by 2-oxoglutarate/2-oxoacid ferredoxin oxidoreductase subunit alpha: GS400_09580; 2-oxoglutarate/2-oxoacid ferredoxin oxidoreductase subunit beta: GS400_09585.
(2) Pyruvate <=> Phosphoenolpyruvate. Reaction R00199 or R00206. No gene is listed for this step.
(3) Phosphoenolpyruvate <=> Oxaloacetate. Reaction R00345. No gene is listed for this step.
Alternative to steps 2-3: Pyruvate <=> Oxaloacetate. ATP + Pyruvate + HCO3- <=> ADP + Orthophosphate + Oxaloacetate (R00344, EC 6.4.1.1). Catalysed by pyruvate carboxylase: pyc (GS400_08460).
(4) Oxaloacetate <=> (S)-Malate. (S)-Malate + NAD+ <=> Oxaloacetate + NADH + H+ (R00342, EC 1.1.1.37). Catalysed by malate dehydrogenase: mdh (GS400_14890).
(5) (S)-Malate <=> Fumarate. (S)-Malate <=> Fumarate + H2O (R01082, EC 4.2.1.2). Catalysed by fumarate hydratase, class II: fumC (GS400_04390).
(6) Fumarate <=> Succinate. Quinone + Succinate <=> Hydroquinone + Fumarate (R02164, EC 1.3.5.1). Catalysed by succinate dehydrogenase flavoprotein subunit: sdhA (GS400_14655); succinate dehydrogenase iron-sulfur subunit: sdhB (GS400_14650); succinate dehydrogenase cytochrome b subunit: GS400_14660.
(7) Succinate <=> Succinyl-CoA. ATP + Succinate + CoA <=> ADP + Orthophosphate + Succinyl-CoA (R00405, EC 6.2.1.5). Catalysed by succinyl-CoA synthetase alpha subunit: sucD (GS400_09105); succinyl-CoA synthetase beta subunit: sucC (GS400_09100).
(8) Succinyl-CoA <=> 2-Oxoglutarate. 2 Reduced ferredoxin + Succinyl-CoA + CO2 + 2 H+ <=> 2 Oxidized ferredoxin + 2-Oxoglutarate + CoA (R01197, EC 1.2.7.11, 1.2.7.3). Catalysed by 2-oxoglutarate/2-oxoacid ferredoxin oxidoreductase subunit alpha: GS400_09580; 2-oxoglutarate/2-oxoacid ferredoxin oxidoreductase subunit beta: GS400_09585.
(9) 2-Oxoglutarate <=> Isocitrate. Isocitrate + NADP+ <=> 2-Oxoglutarate + CO2 + NADPH + H+ (R00267, EC 1.1.1.42). Catalysed by isocitrate dehydrogenase: GS400_14895.
(10) Isocitrate <=> cis-Aconitate. Isocitrate <=> cis-Aconitate + H2O (R01900, EC 4.2.1.3). Catalysed by aconitate hydratase: GS400_07290, acnA (GS400_09785).
(11) cis-Aconitate <=> Citrate. Citrate <=> cis-Aconitate + H2O (R01325, EC 4.2.1.3). Catalysed by aconitate hydratase: GS400_07290, acnA.
(12) Citrate <=> (3S)-Citryl-CoA. Reaction R01322. No gene is listed for this step.
(13) (3S)-Citryl-CoA <=> Oxaloacetate + Acetyl-CoA. Reaction R00354. No gene is listed for this step.

Pentose phosphate pathway (Pentose phosphate cycle) (module M00004, partly present)
(1) beta-D-Glucose 6-phosphate <=> D-Glucono-1,5-lactone 6-phosphate. Reaction R02736 or R10907. No gene is listed for this step.
(2) D-Glucono-1,5-lactone 6-phosphate <=> 6-Phospho-D-gluconate. Reaction R02035. No gene is listed for this step.
(3) 6-Phospho-D-gluconate <=> D-Ribulose 5-phosphate. Reaction R01528 or R10221. No gene is listed for this step.
(4) D-Ribulose 5-phosphate <=> D-Xylulose 5-phosphate. Reaction R01529 (GS400_02160, GS400_08940), as in step 4 of module M00007.
(5) From the product of step 3: D-Ribulose 5-phosphate <=> D-Ribose 5-phosphate. Reaction R01056 (rpiB), as in step 5 of module M00007.
(6) D-Ribose 5-phosphate + D-Xylulose 5-phosphate <=> Sedoheptulose 7-phosphate + D-Glyceraldehyde 3-phosphate. Reaction R01641 (tkt), as in step 3 of module M00007.
(7) Sedoheptulose 7-phosphate + D-Glyceraldehyde 3-phosphate <=> D-Erythrose 4-phosphate + D-Fructose 6-phosphate. Reaction R08575 (fsa), as in step 2 of module M00007.
(8) D-Erythrose 4-phosphate + D-Xylulose 5-phosphate <=> D-Fructose 6-phosphate + D-Glyceraldehyde 3-phosphate. Reaction R01067 (tkt), as in step 1 of module M00007.
(9) D-Fructose 6-phosphate <=> alpha-D-Glucose 6-phosphate. alpha-D-Glucose 6-phosphate <=> D-Fructose 6-phosphate (R13199, EC 5.3.1.9). Catalysed by glucose-6-phosphate isomerase: GS400_15780.
(10) alpha-D-Glucose 6-phosphate <=> beta-D-Glucose 6-phosphate (R02739, EC 5.3.1.9). Catalysed by glucose-6-phosphate isomerase: GS400_15780.

Phenylacetate degradation, phenylaxetate => acetyl-CoA/succinyl-CoA (module M00878, partly present)
(1) Phenylacetic acid <=> Phenylacetyl-CoA. ATP + Phenylacetic acid + CoA <=> AMP + Diphosphate + Phenylacetyl-CoA (R02539, EC 6.2.1.30). Catalysed by phenylacetate-CoA ligase: GS400_02640.
(2) Phenylacetyl-CoA <=> 2-(1,2-Epoxy-1,2-dihydrophenyl)acetyl-CoA. Phenylacetyl-CoA + Oxygen + NADPH + H+ <=> 2-(1,2-Epoxy-1,2-dihydrophenyl)acetyl-CoA + H2O + NADP+ (R09838, EC 1.14.13.149). Catalysed by ring-1,2-phenylacetyl-CoA epoxidase subunit PaaA: paaG (GS400_12205); ring-1,2-phenylacetyl-CoA epoxidase subunit PaaB: paaH (GS400_12200); ring-1,2-phenylacetyl-CoA epoxidase subunit PaaC: paaC (GS400_12195); ring-1,2-phenylacetyl-CoA epoxidase subunit PaaD: paaJ (GS400_12190).
(3) 2-(1,2-Epoxy-1,2-dihydrophenyl)acetyl-CoA <=> 2-Oxepin-2(3H)-ylideneacetyl-CoA (R09837, EC 5.3.3.18). Catalysed by 2-(1,2-epoxy-1,2-dihydrophenyl)acetyl-CoA isomerase: GS400_04445, GS400_12175.
(4) 2-Oxepin-2(3H)-ylideneacetyl-CoA <=> 3-Oxo-5,6-dehydrosuberyl-CoA semialdehyde. Reaction R09836. No gene is listed for this step.
(5) 3-Oxo-5,6-dehydrosuberyl-CoA semialdehyde <=> 3-Oxo-5,6-dehydrosuberyl-CoA. Reaction R09820. No gene is listed for this step.
(6) 3-Oxo-5,6-dehydrosuberyl-CoA <=> 5-Carboxy-2-pentenoyl-CoA. 3-Oxo-5,6-dehydrosuberyl-CoA + CoA <=> 5-Carboxy-2-pentenoyl-CoA + Acetyl-CoA (R09839, EC 2.3.1.223). Catalysed by 2-(1,2-epoxy-1,2-dihydrophenyl)acetyl-CoA isomerase: GS400_04445, GS400_12175.
(7) 5-Carboxy-2-pentenoyl-CoA <=> (3S)-3-Hydroxyadipyl-CoA. 5-Carboxy-2-pentenoyl-CoA + H2O <=> (3S)-3-Hydroxyadipyl-CoA (R06942, EC 4.2.1.17). Catalysed by enoyl-CoA hydratase: GS400_12180.
(8) (3S)-3-Hydroxyadipyl-CoA <=> 3-Oxoadipyl-CoA. (3S)-3-Hydroxyadipyl-CoA + NAD+ <=> 3-Oxoadipyl-CoA + NADH + H+ (R06941, EC 1.1.1.157). Catalysed by 3-hydroxybutyryl-CoA dehydrogenase: GS400_04260, GS400_12170, GS400_18340.
(9) 3-Oxoadipyl-CoA <=> Succinyl-CoA. Succinyl-CoA + Acetyl-CoA <=> CoA + 3-Oxoadipyl-CoA (R00829, EC 2.3.1.16). Catalysed by acetyl-CoA acyltransferase: GS400_04265, GS400_16115.

Semi-phosphorylative Entner-Doudoroff pathway, gluconate => glycerate-3P (module M00308, partly present)
(1) D-Gluconic acid <=> 2-Dehydro-3-deoxy-D-gluconate. Reaction R01538. No gene is listed for this step.
(2) 2-Dehydro-3-deoxy-D-gluconate <=> 2-Dehydro-3-deoxy-6-phospho-D-gluconate. ATP + 2-Dehydro-3-deoxy-D-gluconate <=> ADP + 2-Dehydro-3-deoxy-6-phospho-D-gluconate (R01541, EC 2.7.1.45). Catalysed by 2-dehydro-3-deoxygluconokinase: GS400_13750.
(3) 2-Dehydro-3-deoxy-6-phospho-D-gluconate <=> D-Glyceraldehyde 3-phosphate + Pyruvate (R05605, EC 4.1.2.14). Catalysed by 2-dehydro-3-deoxyphosphogluconate aldolase / (4S)-4-hydroxy-2-oxoglutarate aldolase: eda (GS400_13745).
(4) D-Glyceraldehyde 3-phosphate <=> 3-Phospho-D-glyceroyl phosphate. Reaction R01061 (gap, GS400_14835), as in step 3 of module M00165. Alternatively: Reaction R01063 (GS400_14835), as in step 3 of module M00165.
(5) 3-Phospho-D-glyceroyl phosphate <=> 3-Phospho-D-glycerate. Reaction R01512 (pgk), as in step 2 of module M00165.

Methylcitrate cycle (module M00982, partly present)
(1) Oxaloacetate + Propanoyl-CoA <=> 2-Methylcitrate. 2-Methylcitrate + CoA <=> Propanoyl-CoA + Oxaloacetate + H2O (R00931, EC 2.3.3.5). Catalysed by 2-methylcitrate synthase: citZ (GS400_14900).
(2) 2-Methylcitrate <=> 2-Methyl-trans-aconitate. Reaction R11263. No gene is listed for this step.
(3) 2-Methyl-trans-aconitate <=> (Z)-But-2-ene-1,2,3-tricarboxylate. Reaction R11264. No gene is listed for this step.
(4) (Z)-But-2-ene-1,2,3-tricarboxylate <=> (2S,3R)-3-Hydroxybutane-1,2,3-tricarboxylate. (2S,3R)-3-Hydroxybutane-1,2,3-tricarboxylate <=> (Z)-But-2-ene-1,2,3-tricarboxylate + H2O (R04425, EC 4.2.1.99). Catalysed by aconitate hydratase A / 2-methylisocitrate dehydratase: acnA.
(5) (2S,3R)-3-Hydroxybutane-1,2,3-tricarboxylate <=> Succinate. (2S,3R)-3-Hydroxybutane-1,2,3-tricarboxylate <=> Pyruvate + Succinate (R00409, EC 4.1.3.30). Catalysed by isocitrate/methylisocitrate lyase: aceA (GS400_02085).
(6) Succinate <=> Fumarate. Reaction R02164 (sdhA, sdhB, GS400_14660), as in step 6 of module M00173.
(7) Fumarate <=> (S)-Malate. Reaction R01082 (fumC), as in step 5 of module M00173.
(8) (S)-Malate <=> Oxaloacetate. Reaction R00342 (mdh), as in step 4 of module M00173. Alternatively: (S)-Malate + Quinone <=> Oxaloacetate + Hydroquinone (R00361, EC 1.1.5.4). Catalysed by malate dehydrogenase (quinone): GS400_19705.

Homoprotocatechuate degradation, homoprotocatechuate => 2-oxohept-3-enedioate (module M00533, partly present)
(1) 3,4-Dihydroxyphenylacetate <=> 2-Hydroxy-5-carboxymethylmuconate semialdehyde. Reaction R03303. No gene is listed for this step.
(2) 2-Hydroxy-5-carboxymethylmuconate semialdehyde <=> 5-Carboxymethyl-2-hydroxymuconate. 2-Hydroxy-5-carboxymethylmuconate semialdehyde + NAD+ + H2O <=> 5-Carboxymethyl-2-hydroxymuconate + NADH + H+ (R04418, EC 1.2.1.60). Catalysed by 5-carboxymethyl-2-hydroxymuconic-semialdehyde dehydrogenase: hpaE (GS400_10230).
(3) 5-Carboxymethyl-2-hydroxymuconate <=> 5-Carboxy-2-oxohept-3-enedioate (R04379, EC 5.3.3.10). Catalysed by 5-carboxymethyl-2-hydroxymuconate isomerase: GS400_10245.
(4) 5-Carboxy-2-oxohept-3-enedioate <=> 2-Hydroxyhepta-2,4-dienedioate. 5-Carboxy-2-oxohept-3-enedioate <=> 2-Hydroxyhepta-2,4-dienedioate + CO2 (R04380, EC 4.1.1.68). Catalysed by 5-oxopent-3-ene-1,2,5-tricarboxylate decarboxylase / 2-hydroxyhepta-2,4-diene-1,7-dioate isomerase: GS400_10250, GS400_10255.
(5) 2-Hydroxyhepta-2,4-dienedioate <=> 2-Oxohept-3-enedioate. 2-Oxohept-3-enedioate <=> 2-Hydroxyhepta-2,4-dienedioate (R04134, EC 5.3.3.-). Catalysed by 5-oxopent-3-ene-1,2,5-tricarboxylate decarboxylase / 2-hydroxyhepta-2,4-diene-1,7-dioate isomerase: GS400_10250, GS400_10255.

Formaldehyde assimilation, ribulose monophosphate pathway (module M00345, partly present)
(1) D-Ribulose 5-phosphate + Formaldehyde <=> D-arabino-Hex-3-ulose 6-phosphate. Reaction R05338. No gene is listed for this step.
(2) D-arabino-Hex-3-ulose 6-phosphate <=> D-Fructose 6-phosphate (R05339, EC 5.3.1.27). Catalysed by 6-phospho-3-hexuloisomerase: GS400_02165.
(3) D-Fructose 6-phosphate <=> D-Fructose 1,6-bisphosphate. ATP + D-Fructose 6-phosphate <=> ADP + D-Fructose 1,6-bisphosphate (R00756, EC 2.7.1.11). Catalysed by 6-phosphofructokinase 1: pfkA (GS400_14920).
(4) D-Fructose 1,6-bisphosphate <=> D-Glyceraldehyde 3-phosphate. Reaction R01068 (GS400_02255, fba), as in step 5 of module M00165.

Further reactions
Acetyl-CoA <=> Malonyl-CoA. ATP + Acetyl-CoA + HCO3- <=> ADP + Orthophosphate + Malonyl-CoA (R00742, EC 6.4.1.2). Catalysed by acetyl-CoA carboxylase, biotin carboxylase subunit: GS400_09920, accC (GS400_13155); acetyl-CoA carboxylase carboxyl transferase subunit alpha: accA (GS400_14925); acetyl-CoA carboxylase carboxyl transferase subunit beta: GS400_14930; acetyl-CoA carboxylase biotin carboxyl carrier protein: GS400_09925, accB (GS400_13160).
3-Hydroxypropionyl-CoA <=> Propenoyl-CoA. 3-Hydroxypropionyl-CoA <=> Propenoyl-CoA + H2O (R03045, EC 4.2.1.17). Catalysed by enoyl-CoA hydratase: GS400_12180.
Propenoyl-CoA <=> Propanoyl-CoA. Propanoyl-CoA + NADP+ <=> Propenoyl-CoA + NADPH + H+ (R00919, EC 1.3.1.-). Catalysed by acrylyl-CoA reductase (NADPH): GS400_15695.
Propanoyl-CoA <=> (S)-Methylmalonyl-CoA. ATP + Propanoyl-CoA + HCO3- <=> ADP + Orthophosphate + (S)-Methylmalonyl-CoA (R01859, EC 6.4.1.3). Catalysed by propionyl-CoA carboxylase beta subunit: GS400_11720.
(S)-Methylmalonyl-CoA <=> (R)-Methylmalonyl-CoA. (R)-Methylmalonyl-CoA <=> (S)-Methylmalonyl-CoA (R02765, EC 5.1.99.1). Catalysed by methylmalonyl-CoA/ethylmalonyl-CoA epimerase: GS400_10195.
(R)-Methylmalonyl-CoA <=> Succinyl-CoA (R00833, EC 5.4.99.2). Catalysed by methylmalonyl-CoA mutase, N-terminal domain: GS400_11730; methylmalonyl-CoA mutase, C-terminal domain: mce (GS400_11725).
Crotonoyl-CoA <=> (S)-3-Hydroxybutanoyl-CoA. (S)-3-Hydroxybutanoyl-CoA <=> Crotonoyl-CoA + H2O (R03026, EC 4.2.1.17). Catalysed by enoyl-CoA hydratase: GS400_12180; enoyl-CoA hydratase: GS400_14690.
(S)-3-Hydroxybutanoyl-CoA <=> Acetoacetyl-CoA. (S)-3-Hydroxybutanoyl-CoA + NAD+ <=> Acetoacetyl-CoA + NADH + H+ (R01975, EC 1.1.1.35). Catalysed by 3-hydroxyacyl-CoA dehydrogenase: GS400_16120.
Acetoacetyl-CoA <=> Acetyl-CoA. 2 Acetyl-CoA <=> CoA + Acetoacetyl-CoA (R00238, EC 2.3.1.16, 2.3.1.9). Catalysed by acetyl-CoA C-acetyltransferase: GS400_05540, GS400_18345; acetyl-CoA acyltransferase: GS400_04265, GS400_16115.
Catechol <=> 2-Hydroxymuconate semialdehyde. Catechol + Oxygen <=> 2-Hydroxymuconate semialdehyde (R00816, EC 1.13.11.2). Catalysed by catechol 2,3-dioxygenase: GS400_16325.
4-Methylcatechol <=> 2-Hydroxy-5-methyl-cis,cis-muconic semialdehyde. 4-Methylcatechol + Oxygen <=> 2-Hydroxy-5-methyl-cis,cis-muconic semialdehyde (R05295, EC 1.13.11.2). Catalysed by catechol 2,3-dioxygenase: GS400_16325.
(R)-3-Hydroxybutanoyl-CoA <=> Crotonoyl-CoA. (R)-3-Hydroxybutanoyl-CoA <=> Crotonoyl-CoA + H2O (R03027, EC 4.2.1.55). Catalysed by 3-hydroxybutyryl-CoA dehydratase: GS400_14885.
(2S)-Ethylmalonyl-CoA <=> (2R)-Ethylmalonyl-CoA (R09979, EC 5.1.99.1). Catalysed by methylmalonyl-CoA/ethylmalonyl-CoA epimerase: GS400_10195.
Oxaloacetate + Acetyl-CoA <=> Citrate. Citrate + CoA <=> Acetyl-CoA + H2O + Oxaloacetate (R00351, EC 2.3.3.1, 2.3.3.5). Catalysed by citrate synthase: GS400_12090, citZ.
Isocitrate <=> Oxalosuccinate. Isocitrate + NADP+ <=> Oxalosuccinate + NADPH + H+ (R01899, EC 1.1.1.42). Catalysed by isocitrate dehydrogenase: GS400_14895.
Oxalosuccinate <=> 2-Oxoglutarate. Oxalosuccinate <=> 2-Oxoglutarate + CO2 (R00268, EC 1.1.1.42). Catalysed by isocitrate dehydrogenase: GS400_14895.
2-Oxoglutarate <=> L-Glutamate. L-Glutamate + NADP+ + H2O <=> 2-Oxoglutarate + Ammonia + NADPH + H+ (R00248, EC 1.4.1.13). Catalysed by glutamate synthase (NADPH) large chain: gltB (GS400_12220); glutamate synthase (NADPH) small chain: gltD (GS400_12215).
5-Oxopentanoate <=> Glutarate. 5-Oxopentanoate + NAD+ + H2O <=> Glutarate + NADH + H+ (R02401, EC 1.2.1.20). Catalysed by succinate-semialdehyde dehydrogenase / glutarate-semialdehyde dehydrogenase: GS400_17590.
Glycine <=> L-Serine. 5,10-Methylenetetrahydrofolate + Glycine + H2O <=> Tetrahydrofolate + L-Serine (R00945, EC 2.1.2.1). Catalysed by glycine hydroxymethyltransferase: GS400_18075.
Hydroxypyruvate <=> D-Glycerate. D-Glycerate + NAD+ <=> Hydroxypyruvate + NADH + H+ (R01388, EC 1.1.1.26). Catalysed by glyoxylate reductase: GS400_15920.
D-Glycerate <=> 2-Phospho-D-glycerate. D-Glycerate + ATP <=> 2-Phospho-D-glycerate + ADP (R08572, EC 2.7.1.165). Catalysed by glycerate 2-kinase: GS400_06125.
2-Phospho-D-glycerate <=> Phosphoenolpyruvate. 2-Phospho-D-glycerate <=> Phosphoenolpyruvate + H2O (R00658, EC 4.2.1.11). Catalysed by enolase 1/2/3: GS400_16520.
Acetate <=> Acetyl-CoA. ATP + Acetate + CoA <=> AMP + Diphosphate + Acetyl-CoA (R00235, EC 6.2.1.1). Catalysed by acetyl-CoA synthetase: acsA (GS400_00150), GS400_03010, GS400_09960.
Formate + Tetrahydrofolate <=> 10-Formyltetrahydrofolate. Tetrahydrofolate + Formate + ATP <=> ADP + Orthophosphate + 10-Formyltetrahydrofolate (R00943, EC 6.3.4.3). Catalysed by formate--tetrahydrofolate ligase: GS400_10640.
10-Formyltetrahydrofolate <=> 5,10-Methenyltetrahydrofolate. 5,10-Methenyltetrahydrofolate + H2O <=> 10-Formyltetrahydrofolate + H+ (R01655, EC 3.5.4.9). Catalysed by methylenetetrahydrofolate dehydrogenase (NADP+) / methenyltetrahydrofolate cyclohydrolase: folD (GS400_13140).
5,10-Methenyltetrahydrofolate <=> 5,10-Methylenetetrahydrofolate. 5,10-Methylenetetrahydrofolate + NADP+ <=> 5,10-Methenyltetrahydrofolate + NADPH (R01220, EC 1.5.1.5). Catalysed by methylenetetrahydrofolate dehydrogenase (NADP+) / methenyltetrahydrofolate cyclohydrolase: folD.
(2R)-3-Sulfolactate <=> 3-Sulfopyruvate. (2R)-3-Sulfolactate + NAD+ <=> 3-Sulfopyruvate + NADH + H+ (R07136, EC 1.1.1.37). Catalysed by malate dehydrogenase: mdh.
Ascorbate <=> L-Ascorbate 6-phosphate. Protein N(pi)-phospho-L-histidine + Ascorbate <=> Protein histidine + L-Ascorbate 6-phosphate (R07671, EC 2.7.1.194). Catalysed by ascorbate PTS system EIIB component: GS400_17505; ascorbate PTS system EIIC component: GS400_17500.
